AGORA2 Bacillus atrophaeus str Dugway: Glutamate metabolism
Organism: Bacillus atrophaeus str Dugway
15 reactions and 25 genes.

- 1-Pyrroline-5-carboxylate + 2 H2O + NAD+ => L-glutamate + H+ + NADH in the cytosol. 1-pyrroline-5-carboxylate dehydrogenase (EC 1.5.1.12), encoded by BATR_RS10170 or BATR_RS11815.
- ATP + L-glutamate + H+ <=> ADP + L-Glutamyl 1-phosphate in the cytosol. ATP:L-glutamate 1-phosphotransferase, encoded by WP_003326871.1 or BATR_RS19170.
- ATP + L-glutamate + Ammonium => ADP + L-glutamine + H+ + phosphate in the cytosol. Glutamine Synthetase (EC 6.3.1.2), encoded by 882453.3.3321_18.peg.
- D-Glutamyl-peptide + L-glutamine <=> 5-L-Glutamyl-D-glutamyl-peptide + Ammonium in the cytosol. L-Glutamine:D-glutamyl-peptide 5-glutamyltransferase, encoded by WP_003327206.1 or BATR_RS00160.
- L-glutamine + H2O => L-glutamate + Ammonium in the cytosol. glutaminase (EC 1.4.1.13, 1.4.7.1, 3.5.1.2, 3.5.1.38, 4.3.3.6, 6.3.4.2, 6.3.5.2, 6.3.5.4, 6.3.5.5), encoded by 882453.3.1588.peg or 882453.3.1984.peg.
- L-glutamate + H+ => 4-Aminobutanoate + CO2 in the cytosol. Glutamate Decarboxylase (EC 4.1.1.15), encoded by BATR_RS09235 or AAHT65_RS14735 [WP_003329126.1].
- 4-Aminobutanoate + 2-Oxoglutarate => L-glutamate + Succinic semialdehyde in the cytosol. 4-aminobutyrate transaminase (EC 2.6.1.19), encoded by BATR_RS00855 or BATR_RS19430.
- L-glutamate + H2O + NAD+ => 2-Oxoglutarate + H+ + NADH + Ammonium in the cytosol. glutamate dehydrogenase (NAD) (EC 1.4.1.4), encoded by 882453.3.2496_6.peg or 882453.3.3805_6.peg.
- 2-Oxoglutarate + D-alanine <=> D-Glutamate + Pyruvate in the cytosol. D-alanine transaminase (EC 2.6.1.21), encoded by BATR_RS11905 or WP_003327785.1.
- D-Glutamate <=> 5-Oxo-D-proline + H2O in the cytosol. D-Glutamate hydro-lyase (cyclizing), encoded by WP_003325255.1 or BATR_RS19400.
- D-Glutamate <=> L-glutamate in the cytosol. glutamate racemase (EC 5.1.1.3), encoded by 882453.3.2209.peg.
- L-glutamate + H2O + NADP+ <=> 2-Oxoglutarate + H+ + NADPH + Ammonium in the cytosol. glutamate dehydrogenase (NADP) (EC 1.4.1.4), encoded by 882453.3.1572_8.peg.
- 2 L-glutamate + NADP+ <=> 2-Oxoglutarate + L-glutamine + H+ + NADPH in the cytosol. L-Glutamate:NADP+ oxidoreductase (transaminating) (EC 1.4.1.13), encoded by BATR_RS20185 and BATR_RS20180.
- 2-Oxoglutarate + L-glutamine + H+ + NADH => 2 L-glutamate + NAD+ in the cytosol. glutamate synthase (NADH2) (EC 1.4.1.13), encoded by 882453.3.4292_1.peg or 882453.3.4293_2.peg.
- L-Glutamate 5-semialdehyde + H2O + NAD+ => L-glutamate + 2 H+ + NADH in the cytosol. 1-pyrroline-5-carboxylate dehydrogenase (EC 1.5.1.12), encoded by BATR_RS10170 or BATR_RS11815.

Genes: BATR_RS00855, BATR_RS19430, BATR_RS11905, WP_003327785.1, WP_003326871.1, BATR_RS19170, 882453.3.3321_18.peg, BATR_RS09235, AAHT65_RS14735, 882453.3.2496_6.peg, 882453.3.3805_6.peg, 882453.3.1572_8.peg, WP_003327206.1, BATR_RS00160, WP_003325255.1, BATR_RS19400, 882453.3.1588.peg, 882453.3.1984.peg, BATR_RS20185, BATR_RS20180, 882453.3.2209.peg, 882453.3.4292_1.peg, 882453.3.4293_2.peg, BATR_RS10170, BATR_RS11815